Organism: Pseudomonas aeruginosa PAO1
Source: PAMDB

Proteins
Glycerol-3-phosphate acyltransferase (plsB, PA3673)

Metabolites
Coenzyme A; Dihydroxyacetone phosphate; L-Serine; Carbon dioxide; NADP; NADPH; Pyrophosphate; Hydrogen Ion; Cytidine triphosphate; Cytidine monophosphate; Glycerol 3-phosphate; PGP(16:0/16:0); Stearoyl-CoA; Ethanolamine

Pathway: phospholipid biosynthesis CL(16:0/17:0cycw7c/19:0cycv8c/19:0cycv8c)